AGORA2 Escherichia coli TW14301: Pyrimidine synthesis
Organism: Escherichia coli TW14301
23 reactions and 17 genes.

1. Carbamoyl-Phosphate Synthase (Glutamine-Hydrolysing), EC 6.3.5.5
   2 ATP + L-glutamine + Water + Bicarbonate -> 2 ADP + Carbamoyl phosphate + L-glutamate + 2 proton + hydrogenphosphate  (cytosol)
   Genes: 1005526.3.123_4.peg or 1005526.3.124_1.peg

2. aspartate carbamoyltransferase, EC 2.1.3.2
   L-aspartate + Carbamoyl phosphate -> N-Carbamoyl-L-aspartate + proton + hydrogenphosphate  (cytosol)
   Genes: 1005526.3.5044_5.peg

3. Dihydroorotase, EC 3.5.2.3
   (S)-dihydroorotate + Water <-> N-Carbamoyl-L-aspartate + proton  (cytosol)
   Genes: 1005526.3.1409_6.peg

4. CTP Synthase (Glutamine), EC 6.3.4.2
   ATP + L-glutamine + Water + UTP -> ADP + CTP + L-glutamate + 2 proton + hydrogenphosphate  (cytosol)
   Genes: 1005526.3.3453_19.peg

5. dihydoorotic acid dehydrogenase (quinone8), EC 1.3.5.2
   (S)-dihydroorotate + Ubiquinone-8 -> Orotate + Ubiquinol-8  (cytosol)
   Genes: 1005526.3.1116_12.peg

6. Orotidine-5-phosphate pyrophosphate phosphoribosyltransferase, EC 2.4.2.10
   Orotate + 5-Phospho-alpha-D-ribose 1-diphosphate -> Orotidine 5-phosphate + Diphosphate  (cytosol)
   Genes: 1005526.3.4367_13.peg

7. Orotidine-5-Phosphate Decarboxylase, EC 4.1.1.23
   proton + Orotidine 5-phosphate -> Carbon dioxide + UMP  (cytosol)
   Genes: 1005526.3.1789_14.peg

8. dihydroorotic acid (menaquinone-8), EC 1.3.5.2
   (S)-dihydroorotate + Menaquinone 8 -> Menaquinol 8 + Orotate  (cytosol)
   Genes: 1005526.3.1116_12.peg

9. Uridine Kinase (ATP:Uridine), EC 2.7.1.213, 2.7.1.48
   ATP + Uridine -> ADP + proton + UMP  (cytosol)
   Genes: ECTW14301_RS11860

10. cytidine kinase (dCTP:Cytidine), EC 2.7.1.48
   Cytidine + dCTP -> CMP + dCDP + proton  (cytosol)
   Genes: ECTW14301_RS11860

11. cytidine kinase (dUTP:Cytidine), EC 2.7.1.48
   Cytidine + dUTP -> CMP + dUDP + proton  (cytosol)
   Genes: ECTW14301_RS11860

12. cytidine kinase (dATP:Cytidine), EC 2.7.1.48
   Cytidine + dATP -> CMP + dADP + proton  (cytosol)
   Genes: ECTW14301_RS11860

13. cytidine kinase (dGTP:Cytidine), EC 2.7.1.48
   Cytidine + dGTP -> CMP + dGDP + proton  (cytosol)
   Genes: ECTW14301_RS11860

14. cytidine kinase (dTTP:Cytidine), EC 2.7.1.48
   Cytidine + dTTP -> CMP + dTDP + proton  (cytosol)
   Genes: ECTW14301_RS11860

15. uridine kinase (GTP:Uridine), EC 2.7.1.48
   GTP + Uridine -> GDP + proton + UMP  (cytosol)
   Genes: ECTW14301_RS11860

16. uridine kinase (ITP:Uridine), EC 2.7.1.48
   ITP(3-) + Uridine -> proton + IDP(3-) + UMP  (cytosol)
   Genes: ECTW14301_RS11860

17. uridine kinase (UTP:Uridine), EC 2.7.1.48
   Uridine + UTP -> proton + UDP + UMP  (cytosol)
   Genes: ECTW14301_RS11860

18. uridine kinase (dCTP:Uridine), EC 2.7.1.48
   dCTP + Uridine -> dCDP + proton + UMP  (cytosol)
   Genes: ECTW14301_RS11860

19. uridine kinase (dUTP:Uridine), EC 2.7.1.48
   dUTP + Uridine -> dUDP + proton + UMP  (cytosol)
   Genes: ECTW14301_RS11860

20. uridine kinase (dATP:Uridine), EC 2.7.1.48
   dATP + Uridine -> dADP + proton + UMP  (cytosol)
   Genes: ECTW14301_RS11860

21. uridine kinase (dGTP:Uridine), EC 2.7.1.48
   dGTP + Uridine -> dGDP + proton + UMP  (cytosol)
   Genes: ECTW14301_RS11860

22. uridine kinase (dTTP:Uridine), EC 2.7.1.48
   dTTP + Uridine -> dTDP + proton + UMP  (cytosol)
   Genes: ECTW14301_RS11860

23. yUMP synthetase, EC 4.2.1.70
   alpha-D-Ribose 5-phosphate + uracil <-> Water + Pseudouridine 5-phosphate  (cytosol)
   Genes: (ECTW14301_RS06330 and ECTW14301_RS10320) or (ECTW14301_RS10935 and ECTW14301_RS23800 and ECTW14301_RS16070 and ECTW14301_RS09035 and ECTW14301_RS17175 and ECTW14301_RS17755)

Genes: 1005526.3.5044_5.peg, 1005526.3.123_4.peg, 1005526.3.124_1.peg, 1005526.3.3453_19.peg, 1005526.3.1116_12.peg, 1005526.3.1409_6.peg, 1005526.3.1789_14.peg, 1005526.3.4367_13.peg, ECTW14301_RS11860, ECTW14301_RS06330, ECTW14301_RS10320, ECTW14301_RS10935, ECTW14301_RS23800, ECTW14301_RS16070, ECTW14301_RS09035, ECTW14301_RS17175, ECTW14301_RS17755